Pathway: Nonribosomal peptide structures - Sphingobium sp. YBL2
KEGG pathway syb01054
Organism: Sphingobium sp. YBL2 (Prokaryotes > Bacteria > Alphaproteobacteria > Sphingobium)
Genes are placed on KEGG's reference pathway by orthology. The organism may not use every step.
Only part of this genome's gene assignments is listed here.
Class: Metabolism > Metabolism of terpenoids and polyketides

[Genes]
TZ53_14355: aspartate racemase [K01779; EC 5.1.1.13]
